1305734.0 (lanl/friendlyNets): Histidine metabolism
Organism: Polaromonas sp. EUR3 1.2.1
16 reactions and 24 genes.
The model file names no subsystems; reactions are grouped by the subsystem or pathway that their identifiers have in BiGG, VMH, KEGG or MetaCyc, so a group may be only a fragment of its pathway.

1. 5-Amino-2-oxopentanoate:2-oxoglutarate aminotransferase, EC 2.6.1.9
   L-histidinol-phosphate + 2-Oxoglutarate ⇌ imidazole acetol-phosphate + L-Glutamate  (cytosol)
   Genes: MCZ8255057.1

2. N-Formyl-L-glutamate amidohydrolase, EC 3.5.1.68
   H2O + N-Formyl-L-glutamate ⇌ Formate + L-Glutamate  (cytosol)
   Genes: MCZ8258025.1

3. 1-(5-phospho-D-ribosyl)-ATP:diphosphate phospho-alpha-D-ribosyl-transferase, EC 2.4.2.17
   ATP + PRPP → Phosphoribosyl-ATP + PPi + H+  (cytosol)
   Genes: MCZ8257576.1 or MCZ8254959.1 or MCZ8255053.1

4. Phosphoribosyl-ATP pyrophosphohydrolase, EC 3.6.1.31
   H2O + Phosphoribosyl-ATP → PPi + 2 H+ + Phosphoribosyl-AMP  (cytosol)
   Genes: MCZ8254089.1

5. 1-(5-phospho-D-ribosyl)-AMP 1,6-hydrolase, EC 3.5.4.19
   Phosphoribosyl-AMP + H2O ⇌ phosphoribosylformiminoaicar-phosphate  (cytosol)
   Genes: MCZ8254090.1

6. N-(5'-Phospho-D-ribosylformimino)-5-amino-1- (5''-phospho-D-ribosyl)-4-imidazolecarboxamide ketol-isomerase, EC 5.3.1.16
   H+ + phosphoribosylformiminoaicar-phosphate ⇌ phosphoribulosylformimino-AICAR-phosphate  (cytosol)
   Genes: MCZ8254092.1

7. Imidazole-glycerol-3-phosphate synthase, EC 2.4.2.-, 4.1.3.-, 4.3.2.10
   L-Glutamine + phosphoribulosylformimino-AICAR-phosphate → D-erythro-imidazol-glycerol-phosphate + L-Glutamate + 2 H+ + AICAR  (cytosol)
   Genes: MCZ8254093.1 or MCZ8254091.1

8. D-erythro-1-(Imidazol-4-yl)glycerol 3-phosphate hydro-lyase, EC 4.2.1.19
   D-erythro-imidazol-glycerol-phosphate → H2O + imidazole acetol-phosphate  (cytosol)
   Genes: MCZ8254094.1

9. L-Histidinol-phosphate phosphohydrolase, EC 3.1.3.15
   H2O + L-histidinol-phosphate → L-Histidinol + Phosphate  (cytosol)
   Genes: MCZ8255327.1

10. L-Histidinol:NAD+ oxidoreductase, EC 1.1.1.23
   NAD + L-Histidinol ⇌ L-Histidinal + NADH + H+  (cytosol)
   Genes: MCZ8255054.1

11. L-Histidinal:NAD+ oxidoreductase, EC 1.1.1.23
   H2O + NAD + L-Histidinal → NADH + 2 H+ + L-Histidine  (cytosol)
   Genes: MCZ8255054.1

12. L-histidine ammonia-lyase (urocanate-forming), EC 4.3.1.3
   L-Histidine → Urocanate + NH3  (cytosol)
   Genes: MCZ8256520.1 or MCZ8256887.1

13. 4,5-Dihydro-4-oxo-5-imidazolepropanoate hydro-lyase, EC 4.2.1.49
   H+ + 4-Imidazolone-5-propanoate ⇌ H2O + Urocanate  (cytosol)
   Genes: MCZ8256788.1 or MCZ8255153.1

14. 4-imidazolone-5-propanoate amidohydrolase, EC 3.5.2.7
   4-Imidazolone-5-propanoate + H2O + H+ → N-Formimino-L-glutamate  (cytosol)
   Genes: MCZ8258026.1

15. N-Formimino-L-glutamate iminohydrolase, EC 3.5.3.13
   N-Formimino-L-glutamate + H2O ⇌ N-Formyl-L-glutamate + NH3  (cytosol)
   Genes: MCZ8258024.1

16. Imidazole acetaldehyde:NAD+ oxidoreductase, EC 1.2.1.3
   Imidazole acetaldehyde + H2O + NAD → 4-Imidazoleacetate + NADH + 2 H+  (cytosol)
   Genes: MCZ8256634.1 or MCZ8257038.1 or MCZ8256542.1 or MCZ8256226.1 or MCZ8254123.1